One subsystem of KBase model GCF_000214095.2, a genome-scale metabolic model of Acidithiobacillus ferrivorans SS3: 5 reactions and 3 genes.
The model file names no subsystems; reactions are grouped by the subsystem or pathway that their identifiers have in BiGG, VMH, KEGG or MetaCyc, so a group may be only a fragment of its pathway.

1. ATP:propanoate adenylyltransferase, EC 6.2.1.1, 6.2.1.17
   PPi + Propionyladenylate -> ATP + Propionate  (cytosol)
   Genes: ACIFE_RS08195
   KEGG R01354

2. Propanoate:CoA ligase (ADP-forming), EC 6.2.1.13
   ATP + CoA + Propionate <-> ADP + Phosphate + Propionyl-CoA  (cytosol)
   Genes: ACIFE_RS08195
   KEGG R00920

3. propanoyl-CoA:phosphate propanoyltransferase, EC 2.3.1.-, 2.3.1.222, 2.3.1.8
   Phosphate + Propionyl-CoA <-> CoA + Propionyl phosphate  (cytosol)
   Genes: ACIFE_RS09660
   KEGG R00921

4. ATP:propanoate phosphotransferase, EC 2.7.2.1, 2.7.2.15
   ATP + Propionate <-> ADP + Propionyl phosphate  (cytosol)
   Genes: ACIFE_RS09650
   KEGG R01353

5. Propionyladenylate:CoA propionyltransferase, EC 6.2.1.1, 6.2.1.17
   CoA + Propionyladenylate -> AMP + H+ + Propionyl-CoA  (cytosol)
   Genes: ACIFE_RS08195
   KEGG R00926

Genes: ACIFE_RS09660, ACIFE_RS08195, ACIFE_RS09650

Subsystem: Propanoate metabolism